One subsystem of AGORA2 Escherichia coli KTE54, a genome-scale metabolic model of Escherichia coli KTE54, version 2.01: 21 reactions and 24 genes.

1. Lysine biosynthesis AAA pathway 2/AcetylCoA to Lysine
   N2-Acetyl-L-aminoadipyl-delta-phosphate + NADPH → N2-Acetyl-L-aminoadipate semialdehyde + NADP+ + phosphate  (cytosol)
   Genes: WP_001289182.1 or WP_000799946.1 or A1SG_RS20600
   MetaNetX MNXR22677

2. N2-(D-1-carboxylethyl)-L-lysine:NADP+ oxidoreductase (L-lysine-forming)
   H2O + Lysopine + NADP+ ⇌ H+ + L-lysine + NADPH + Pyruvate  (cytosol)
   Genes: A1SG_RS13690 or WP_001304841.1

3. Lysine 2,3-aminomutase (EC 5.4.3.2)
   L-lysine ⇌ (3S)-3,6-Diaminohexanoate  (cytosol)
   Genes: A1SG_RS16820
   MetaNetX MNXR3345

4. lysine decarboxylase, EC 4.1.1.18
   H+ + L-lysine → 1,5-Diaminopentane + CO2  (cytosol)
   Genes: (WP_001295380.1 or WP_000978649.1) or A1SG_RS16895 or A1SG_RS14765
   MetaNetX MNXR3346

5. Cadaverine aminotranferase
   1,5-Diaminopentane + 2-Oxoglutarate → L-glutamate + H2O + H+ + Piperideine  (cytosol)

6. 5-aminopentanoate:2-oxoglutarate aminotransferase, EC 2.6.1.48
   5-Aminopentanoate + 2-Oxoglutarate ⇌ L-glutamate + 5-Oxopentanoate  (cytosol)
   MetaNetX MNXR30727

7. succinyldiaminopimelate transaminase, EC 2.6.1.17
   2-Oxoglutarate + N-Succinyl-LL-2,6-diaminoheptanedioate ⇌ L-glutamate + N-Succinyl-2-L-amino-6-oxoheptanedioate  (cytosol)
   Genes: 1182661.3.158_8.peg
   MetaNetX MNXR32377

8. glutarate-semialdehyde:NAD+ oxidoreductase, EC 1.2.1.20
   H2O + NAD+ + 5-Oxopentanoate ⇌ Glutarate + 2 H+ + NADH  (cytosol)
   MetaNetX MNXR4009

9. glutaryl-CoA synthetase, EC 6.2.1.6
   ATP + CoA + Glutarate → ADP + glutaryl-CoA(5-) + phosphate  (cytosol)

10. Piperideine dehydrogenase, EC 1.5.1
   2 H2O + NAD+ + Piperideine → 5-Aminopentanoate + H+ + NADH  (cytosol)

11. Lysine racemase
   L-lysine ⇌ D-lysine  (cytosol)
   Genes: A1SG_RS18320 or A1SG_RS04530

12. D-2,6-Diaminohexanoic acid 5,6-aminomutase
   D-lysine ⇌ 2,5-Diaminohexanoate  (cytosol)
   Genes: WP_000045291.1

13. 4-hydroxy-tetrahydrodipicolinate synthase
   L-Aspartate 4-semialdehyde + Pyruvate ⇌ 4-hydroxy-tetrahydrodipicolinate + H2O + H+  (cytosol)
   Genes: 1182661.3.3704.peg

14. 4-hydroxy-tetrahydrodipicolinate reductase
   4-hydroxy-tetrahydrodipicolinate + H+ + NADH ⇌ H2O + NAD+ + 2,3,4,5-Tetrahydrodipicolinate  (cytosol)
   Genes: 1182661.3.1281.peg

15. tetrahydrodipicolinate succinylase, EC 2.3.1.117
   H2O + Succinyl-CoA + 2,3,4,5-Tetrahydrodipicolinate → CoA + N-Succinyl-2-L-amino-6-oxoheptanedioate  (cytosol)
   Genes: 1182661.3.1419.peg
   MetaNetX MNXR5036

16. N-acetyl-L,L-diaminopimelate deacetylase, EC 3.5.1.47
   H2O + N6-Acetyl-LL-2,6-diaminoheptanedioate ⇌ LL-2,6-Diaminoheptanedioate + Acetate  (cytosol)
   Genes: 1182661.3.650_17.peg
   MetaNetX MNXR6536

17. diaminopimelate epimerase, EC 5.1.1.7
   LL-2,6-Diaminoheptanedioate ⇌ meso-2,6-Diaminoheptanedioate  (cytosol)
   Genes: A1SG_RS18500 or WP_001160654.1
   MetaNetX MNXR1432

18. diaminopimelate decarboxylase, EC 4.1.1.20
   meso-2,6-Diaminoheptanedioate + H+ → CO2 + L-lysine  (cytosol)
   Genes: 1182661.3.3402_21.peg or 1182661.3.667_22.peg
   MetaNetX MNXR1430

19. HMR 6975, EC 2.1.1.43
   S-Adenosyl-L-methionine + Peptidyl-L-lysine → Protein N6-Methyl-L-Lysine + S-Adenosyl-L-homocysteine  (cytosol)
   Genes: A1SG_RS05065
   Rhea 51739; KEGG R03875

20. S-Adenosyl-L-Methionine:Cytochrome-C-L-Lysine N6-Methyltransferase, EC 2.1.1.43
   Protein N6-Methyl-L-Lysine + S-Adenosyl-L-methionine → Protein N6,N6-dimethyl-L-lysine + S-Adenosyl-L-homocysteine  (cytosol)
   Genes: A1SG_RS05065
   Rhea 54199; KEGG R04866

21. succinyl-diaminopimelate desuccinylase, EC 3.5.1.18
   H2O + N-Succinyl-LL-2,6-diaminoheptanedioate → LL-2,6-Diaminoheptanedioate + Succinate  (cytosol)
   Genes: 1182661.3.3697.peg
   MetaNetX MNXR4792

Genes: 1182661.3.1281.peg, 1182661.3.3704.peg, WP_001289182.1, WP_000799946.1, A1SG_RS20600, A1SG_RS13690, WP_001304841.1, WP_000045291.1, 1182661.3.650_17.peg, 1182661.3.3402_21.peg, 1182661.3.667_22.peg, A1SG_RS18500, WP_001160654.1, A1SG_RS05065, A1SG_RS16820, WP_001295380.1, WP_000978649.1, A1SG_RS16895, A1SG_RS14765, A1SG_RS18320, A1SG_RS04530, 1182661.3.3697.peg, 1182661.3.158_8.peg, 1182661.3.1419.peg

Subsystem: Lysine metabolism